Inositol phosphate metabolism in Chlamydia trachomatis E/SotonE4
Subsystem of Path2Models BMID000000142812, a genome-scale metabolic model of Chlamydia trachomatis E/SotonE4. It holds 1 reaction and 2 genes.
The model assigns no subsystems; reactions are grouped by the KEGG pathway of their KEGG reaction, so a group may be only a fragment of its pathway. Arrows are two-way because the pipeline did not curate directions.

- glycerone phosphate ⇌ D-glyceraldehyde 3-phosphate in the intracellular. D-glyceraldehyde-3-phosphate aldose-ketose-isomerase (EC 5.3.1.1), encoded by SOTONE4_00342 or MetaCyc_GJU4_346_MONOMER.

Genes: SOTONE4_00342, MetaCyc_GJU4_346_MONOMER